iOR363 (SystemsBioinformatics/ecmtool): NAD Metabolism
Organism: an organism or community that the file does not name
4 reactions and 4 genes.
The model file names no subsystems; reactions are grouped by the subsystem or pathway that their identifiers have in BiGG, VMH, KEGG or MetaCyc, so a group may be only a fragment of its pathway.

1. NAD synthase (glutamine-hydrolysing) (NADS2), EC 6.3.5.1
   atp + dnad + gln-L + h2o → amp + glu-L + h + nad + ppi  (cytoplasm)
   Genes: RHE_CH01195 or RHE_CH02371

2. 5'-nucleotidase (NT5C), EC 3.1.3.-, 3.1.3.5
   h2o + nicrnt → nicrns + pi  (cytoplasm)
   Genes: RHE_CH03555

3. nucleotide phosphatase (NP1_r), EC 2.4.2.1
   h + nac + r1p ⇌ nicrns + pi  (cytoplasm)
   Genes: RHE_CH00192

4. purine-nucleoside phosphorylase (PNP), EC 2.4.2, 2.4.2.1
   pi + rnam ⇌ h + ncam + r1p  (cytoplasm)
   Genes: RHE_CH00192